Inorganic Ion Transport and Metabolism in an organism or community that the file does not name
Subsystem of SRR9275266.asm1 (Gibbons-Lab/2021_microbiome_course_data), a genome-scale metabolic model of an organism or community that the file does not name. It holds 66 reactions and 51 genes.
The model file names no subsystems; reactions are grouped by the subsystem or pathway that their identifiers have in BiGG, VMH, KEGG or MetaCyc, so a group may be only a fragment of its pathway.

1. Calcium / sodium antiporter (1:1)
   Calcium [cytosol] + Sodium [periplasm] <-> Calcium [periplasm] + Sodium [cytosol]
   Genes: k79_45_34

2. Copper (Cu+2) ABC transporter (periplasm), EC 3.6.3.4
   ATP [cytosol] + Copper [cytosol] + H2O [cytosol] -> ADP [cytosol] + Copper [periplasm] + H+ [cytosol] + Phosphate [cytosol]
   Genes: k79_260_19 or k79_309_28

3. 23dhbsz3  Fe III import
   2-3-dihydroxybenzoylserine trimer-Fe-III [extracellular space] + H+ [periplasm] -> 2-3-dihydroxybenzoylserine trimer-Fe-III [periplasm] + H+ [cytosol]
   Genes: k79_166_35

4. 23dhbsz3 Fe III transport via ABC system periplasm
   ATP [cytosol] + 2-3-dihydroxybenzoylserine trimer-Fe-III [periplasm] + H2O [cytosol] -> ADP [cytosol] + 2-3-dihydroxybenzoylserine trimer-Fe-III [cytosol] + H+ [cytosol] + Phosphate [cytosol]
   Genes: k79_166_11 and k79_166_45 and k79_260_116

5. Fe(III)-(2,3-dihydroxybenzoylserine)3 reductase via NADPH
   2 2-3-dihydroxybenzoylserine trimer-Fe-III + NADPH -> 2 2-3-dihydroxybenzoylserine trimer + 2 Fe2+ + 3 H+ + NADP+  (cytosol)

6. 23DHBS polymer hydrolase
   2-3-dihydroxybenzoylserine trimer + H2O -> 2-3-dihydroxybenzoylserine dimer + 2,3-dihydroxybenzoylserine + H+  (cytosol)

7. 23DHBS polymer hydrolase
   2-3-dihydroxybenzoylserine dimer + H2O -> 2 2,3-dihydroxybenzoylserine + H+  (cytosol)

8. Iron (Fe+2) transport out via proton antiport (periplasm)
   Fe2+ [cytosol] + H+ [periplasm] -> Fe2+ [periplasm] + H+ [cytosol]
   Genes: k79_49_47

9. Iron (II) transport via ABC system (periplasm)
   ATP [cytosol] + Fe2+ [periplasm] + H2O [cytosol] -> ADP [cytosol] + Fe2+ [cytosol] + H+ [cytosol] + Phosphate [cytosol]
   Genes: k79_114_10 or k79_309_53

10. Ferroxidase, EC 1.16.3.1
   4 Fe2+ + 4 H+ + O2 -> 4 Iron (Fe3+) + 2 H2O  (cytosol)
   Genes: k79_197_46

11. Iron (II) transport in via proton symport (periplasm)
   Fe2+ [periplasm] + H+ [periplasm] -> Fe2+ [cytosol] + H+ [cytosol]
   Genes: k79_76_1

12. Ferroxidase, EC 1.16.3.1
   4 Fe2+ + 4 H+ + O2 -> 4 Iron (Fe3+) + 2 H2O  (periplasm)

13. Iron (III) transport via ABC system (periplasm to cytoplasm), EC 3.6.3.30
   ATP [cytosol] + Iron (Fe3+) [periplasm] + H2O [cytosol] -> ADP [cytosol] + Iron (Fe3+) [cytosol] + H+ [cytosol] + Phosphate [cytosol]
   Genes: k79_43_77

14. Iron transport from ferric-dicitrate via ABC system (periplasm)
   ATP [cytosol] + Fe(III)dicitrate [periplasm] + H2O [cytosol] -> ADP [cytosol] + 2 Citrate [cytosol] + Iron (Fe3+) [cytosol] + H+ [cytosol] + Phosphate [cytosol]
   Genes: (k79_166_10 and k79_260_116) or (k79_166_11 and k79_88_9) or (k79_166_11 and k79_166_45 and k79_166_46)

15. Fe-enterobactin transport via ABC system (periplasm), EC 3.6.3.34
   ATP [cytosol] + Fe-enterobactin [periplasm] + H2O [cytosol] -> ADP [cytosol] + Fe-enterobactin [cytosol] + H+ [cytosol] + Phosphate [cytosol]
   Genes: k79_166_11 and k79_166_45 and k79_260_116

16. Fe-enterobactin reduction via nadph
   2 Fe-enterobactin + NADPH -> 2 Enterochelin + 2 Fe2+ + H+ + NADP+  (cytosol)

17. Enterochelin transport (secretion periplasm)
   Enterochelin [periplasm] + H+ [periplasm] -> Enterochelin [extracellular space] + H+ [cytosol]

18. Hydrogen sulfide oxidation
   Hydrogen sulfide + 2 O2 -> 2 H+ + Sulfate  (cytosol)
   Genes: none (spontaneous)

19. Mercury (Hg+2) ABC transporter (periplasm)
   ATP [cytosol] + H2O [cytosol] + Mercury charged 2 [cytosol] -> ADP [cytosol] + H+ [cytosol] + Mercury charged 2 [periplasm] + Phosphate [cytosol]
   Genes: k79_260_19

20. Mercury (Hg+2) transport out via proton antiport (periplasm)
   H+ [periplasm] + Mercury charged 2 [cytosol] -> H+ [cytosol] + Mercury charged 2 [periplasm]
   Genes: k79_49_47

21. Magnesium (+2) transport in via diffusion
   Magnesium [periplasm] -> Magnesium [cytosol]
   Genes: k79_309_113

22. Magnesium (Mg+2) ABC transporter (ubtake, periplasm), EC 3.6.3.2
   ATP [cytosol] + H2O [cytosol] + Magnesium [periplasm] -> ADP [cytosol] + H+ [cytosol] + Magnesium [cytosol] + Phosphate [cytosol]
   Genes: k79_213_2 or (k79_287_47 and k79_309_113)

23. Sodium proton antiporter (H:NA is 2) (periplasm)
   2 H+ [periplasm] + Sodium [cytosol] -> 2 H+ [cytosol] + Sodium [periplasm]
   Genes: k79_284_11

24. Sodium transport out via proton antiport (cytoplasm to periplasm)
   H+ [periplasm] + Sodium [cytosol] -> H+ [cytosol] + Sodium [periplasm]
   Genes: k79_152_5 or k79_264_7 or k79_287_6

25. Ammonia reversible transport (periplasm)
   Ammonium [periplasm] <-> Ammonium [cytosol]
   Genes: k79_1_70 (can also be spontaneous)

26. NO transport (diffusion)
   Nitric oxide [periplasm] <-> Nitric oxide [cytosol]
   Genes: none (spontaneous)

27. O2 transport via diffusion (periplasm)
   O2 [periplasm] <-> O2 [cytosol]
   Genes: none (spontaneous)

28. Phosphate reversible transport via symport (periplasm)
   H+ [periplasm] + Phosphate [periplasm] -> H+ [cytosol] + Phosphate [cytosol]
   Genes: k79_291_58

29. Phosphate export via facillated diffusion (periplasm)
   Phosphate [cytosol] -> Phosphate [periplasm]
   Genes: k79_96_40

30. Phosphate transport via ABC system (uptake, periplasm), EC 3.6.3.27
   ATP [cytosol] + H2O [cytosol] + Phosphate [periplasm] -> ADP [cytosol] + H+ [cytosol] + 2 Phosphate [cytosol]
   Genes: k79_43_10 and k79_43_11 and k79_43_9

31. Salmochelin s2 Fe III import
   H+ [periplasm] + Salmochelin-S2-Fe-III [extracellular space] -> H+ [cytosol] + Salmochelin-S2-Fe-III [periplasm]
   Genes: k79_92_72

32. Salmochelin s2 Fe III transport via ABC system periplasm
   ATP [cytosol] + H2O [cytosol] + Salmochelin-S2-Fe-III [periplasm] -> ADP [cytosol] + H+ [cytosol] + Phosphate [cytosol] + Salmochelin-S2-Fe-III [cytosol]
   Genes: k79_166_11 and k79_166_45 and k79_260_116

33. Salmochelin s2 Fe III reduction and offloading
   FADH2 + 2 Salmochelin-S2-Fe-III -> FAD + 2 Fe2+ + 4 H+ + 2 Salmochelin-S2  (cytosol)

34. Salmochelin s2 hydrolase
   H2O + Salmochelin-S2 -> Salmochelin-S1 + Salmochelin-SX  (cytosol)

35. Salmochelin s1 hydrolase
   H2O + Salmochelin-S1 -> 2,3-dihydroxybenzoylserine + Salmochelin-SX + H+  (cytosol)

36. Salmochelin S4 Fe III transport via ABC system periplasm
   ATP [cytosol] + H2O [cytosol] + Salmochelin-S4-Fe-III [periplasm] -> ADP [cytosol] + H+ [cytosol] + Phosphate [cytosol] + Salmochelin-S4-Fe-III [cytosol]
   Genes: k79_166_11 and k79_166_45 and k79_260_116

37. Salmochelin S4 Fe III reduction Fe III unloading
   FADH2 + 2 Salmochelin-S4-Fe-III -> FAD + 2 Fe2+ + 4 H+ + 2 Salmochelin-S4  (cytosol)

38. Salmochelin S4 transport secretion periplasm
   H+ [periplasm] + Salmochelin-S4 [periplasm] -> H+ [cytosol] + Salmochelin-S4 [extracellular space]

39. Selenite transport via diffusion, cytosol
   Selenite [extracellular space] <-> Selenite [cytosol]

40. Selenatenate transport via ABC system (periplasm)
   ATP [cytosol] + H2O [cytosol] + Selenate [periplasm] -> ADP [cytosol] + H+ [cytosol] + Phosphate [cytosol] + Selenate [cytosol]
   Genes: k79_126_6 or k79_203_8 or k79_54_36

41. SELt
   Selenate [extracellular space] <-> Selenate [cytosol]

42. Selenate transport via proton symport (periplasm)
   2 H+ [periplasm] + Selenate [periplasm] -> 2 H+ [cytosol] + Selenate [cytosol]
   Genes: k79_54_36

43. Selenite ABC transporter (periplasm)
   ATP [cytosol] + H2O [cytosol] + Selenite [periplasm] -> ADP [cytosol] + H+ [cytosol] + Phosphate [cytosol] + Selenite [cytosol]
   Genes: k79_54_36

44. Selenite transport via proton symport (periplasm)
   H+ [periplasm] + Selenite [periplasm] -> H+ [cytosol] + Selenite [cytosol]
   Genes: k79_54_36

45. Sulfate transport in via proton symport (periplasm to cytoplasm)
   H+ [periplasm] + Sulfate [periplasm] -> H+ [cytosol] + Sulfate [cytosol]
   Genes: k79_44_46

46. Sulfate transport via ABC system (periplasm), EC 3.6.3.25
   ATP [cytosol] + H2O [cytosol] + Sulfate [periplasm] -> ADP [cytosol] + H+ [cytosol] + Phosphate [cytosol] + Sulfate [cytosol]
   Genes: k79_126_6 or k79_291_91 or k79_43_10 or k79_54_36

47. Thiosulfate transport via ABC system (periplasm), EC 3.6.3.25
   ATP [cytosol] + H2O [cytosol] + Thiosulfate [periplasm] -> ADP [cytosol] + H+ [cytosol] + Phosphate [cytosol] + Thiosulfate [cytosol]
   Genes: k79_126_6 or k79_54_36

48. Cadmium (Cd+2) ABC transporter (periplasm), EC 3.6.3.3, 3.6.3.46
   ATP [cytosol] + Cadmium [cytosol] + H2O [cytosol] -> ADP [cytosol] + Cadmium [periplasm] + H+ [cytosol] + Phosphate [cytosol]
   Genes: k79_260_19

49. Cadmium (+2) transport in via permease (no H+)
   Cadmium [periplasm] -> Cadmium [cytosol]

50. Cadmium (Cd+2) transport out via proton antiport (periplasm)
   Cadmium [cytosol] + H+ [periplasm] -> Cadmium [periplasm] + H+ [cytosol]
   Genes: k79_49_47

51. Chloride transport out via proton antiport (2:1) (periplasm)
   2 Chloride [cytosol] + H+ [periplasm] -> 2 Chloride [periplasm] + H+ [cytosol]
   Genes: k79_260_123 or k79_57_41

52. Chloride ion transport in via diffusion (periplasm)
   Chloride [periplasm] -> Chloride [cytosol]

53. Cobalt (Co+2) ABC transporter (periplasm)
   ATP [cytosol] + Co2+ [cytosol] + H2O [cytosol] -> ADP [cytosol] + Co2+ [periplasm] + H+ [cytosol] + Phosphate [cytosol]
   Genes: k79_260_19 or k79_43_77

54. Cobalt II transport via ABC system periplasm I
   ATP [cytosol] + Co2+ [periplasm] + H2O [cytosol] -> ADP [cytosol] + Co2+ [cytosol] + H+ [cytosol] + Phosphate [cytosol]
   Genes: k79_203_38 or k79_283_24 or k79_43_77

55. Cobalt (Co+2) transport out via proton antiport (periplasm)
   Co2+ [cytosol] + H+ [periplasm] -> Co2+ [periplasm] + H+ [cytosol]
   Genes: k79_49_47

56. Potassium ABC transporter (periplasm), EC 3.6.3.10, 3.6.3.12
   ATP [cytosol] + H2O [cytosol] + Potassium [periplasm] -> ADP [cytosol] + H+ [cytosol] + Potassium [cytosol] + Phosphate [cytosol]
   Genes: (k79_24_10 and k79_24_9) or (k79_24_10 and k79_24_8 and k79_24_9) or (k79_24_10 and k79_24_6 and k79_24_8 and k79_24_9)

57. Potassium transport out via proton antiport (periplasm)
   H+ [periplasm] + Potassium [cytosol] -> H+ [cytosol] + Potassium [periplasm]
   Genes: k79_152_5 or k79_260_81 or k79_264_7 or k79_290_46 or k79_309_132

58. Potassium transport in via proton symport (periplasm)
   H+ [periplasm] + Potassium [periplasm] -> H+ [cytosol] + Potassium [cytosol]
   Genes: k79_260_126 or k79_309_141 or (k79_309_141 and k79_309_142)

59. Manganese (Mn+2) transport out via proton antiport (periplasm)
   H+ [periplasm] + Manganese [cytosol] -> H+ [cytosol] + Manganese [periplasm]
   Genes: k79_49_47

60. Manganese Mn2 transport via ABC system periplasm, EC 3.6.3.35
   ATP [cytosol] + H2O [cytosol] + Manganese [periplasm] -> ADP [cytosol] + H+ [cytosol] + Manganese [cytosol] + Phosphate [cytosol]
   Genes: k79_309_53 or k79_49_35

61. Nickle (Ni+2) ABC transporter (periplasm), EC 3.6.3.24
   ATP [cytosol] + H2O [cytosol] + Nickel [cytosol] -> ADP [cytosol] + H+ [cytosol] + Nickel [periplasm] + Phosphate [cytosol]
   Genes: k79_260_19

62. Nickel transport via ABC system (uptake, periplasm), EC 3.6.3.24
   ATP [cytosol] + H2O [cytosol] + Nickel [periplasm] -> ADP [cytosol] + H+ [cytosol] + Nickel [cytosol] + Phosphate [cytosol]
   Genes: k79_43_77

63. Nickle (Ni+2) transport out via proton antiport (periplasm)
   H+ [periplasm] + Nickel [cytosol] -> H+ [cytosol] + Nickel [periplasm]
   Genes: k79_49_47

64. Zinc (Zn+2) ABC transporter, efflux (periplasm), EC 3.6.3.5
   ATP [cytosol] + H2O [cytosol] + Zinc [cytosol] -> ADP [cytosol] + H+ [cytosol] + Phosphate [cytosol] + Zinc [periplasm]
   Genes: k79_260_19

65. Zinc (Zn+2) transport via ABC system (periplasm), EC 3.6.3.5
   ATP [cytosol] + H2O [cytosol] + Zinc [periplasm] -> ADP [cytosol] + H+ [cytosol] + Phosphate [cytosol] + Zinc [cytosol]
   Genes: k79_49_35 or (k79_309_53 and k79_49_35) or (k79_309_53 and k79_49_35 and k79_49_36)

66. Zinc (Zn+2) transport out via proton antiport (periplasm)
   H+ [periplasm] + Zinc [cytosol] -> H+ [cytosol] + Zinc [periplasm]
   Genes: k79_49_47

Genes: k79_45_34, k79_260_19, k79_49_47, k79_260_123, k79_57_41, k79_43_77, k79_309_28, k79_203_38, k79_283_24, k79_166_11, k79_166_45, k79_260_116, k79_166_35, k79_114_10, k79_309_53, k79_76_1, k79_166_10, k79_88_9, k79_166_46, k79_197_46, k79_24_10, k79_24_9, k79_24_8, k79_24_6, k79_260_126, k79_309_141, k79_309_142, k79_152_5, k79_260_81, k79_264_7, k79_290_46, k79_309_132, k79_309_113, k79_213_2, k79_287_47, k79_49_35, k79_284_11, k79_287_6, k79_1_70, k79_291_58, k79_96_40, k79_43_10, k79_43_11, k79_43_9, k79_92_72, k79_126_6, k79_203_8, k79_54_36, k79_44_46, k79_291_91, k79_49_36